One subsystem of Shewanella_frigidimarina_NCIMB_400_SEED_model (yw595/SEED), a genome-scale metabolic model of Shewanella frigidimarina NCIMB 400: 3 reactions and 4 genes.

reaction | equation | compartment | EC | gene rule | PMID
(S)-3-Hydroxybutanoyl-CoA:NAD+ oxidoreductase | NAD + (S)-3-Hydroxybutyryl-CoA <-> NADH + H+ + Acetoacetyl-CoA | cytosol | 1.1.1.35 | (peg.1292 and peg.13) or (peg.1292 and peg.2566) | -
(R)-3-Hydroxybutanoyl-CoA:NADP+ oxidoreductase | NADP + (R)-3-Hydroxybutanoyl-CoA <-> NADPH + H+ + Acetoacetyl-CoA | cytosol | 1.1.1.36 | peg.2723 | -
(S)-3-Hydroxybutanoyl-CoA 3-epimerase | (S)-3-Hydroxybutyryl-CoA <-> (R)-3-Hydroxybutanoyl-CoA | cytosol | 5.1.2.3 | (peg.13) or (peg.2566) | -

Genes: peg.1292, peg.13, peg.2566, peg.2723

Subsystem: Acetyl-CoA fermentation to Butyrate